One subsystem of bin81.mdl (vicru93/Community-scale-metabolic-modelling-in-AD), a genome-scale metabolic model of an organism or community that the file does not name: 6 reactions and 2 genes.
The model file names no subsystems; reactions are grouped by the subsystem or pathway that their identifiers have in BiGG, VMH, KEGG or MetaCyc, so a group may be only a fragment of its pathway.

reaction | equation | compartment | EC | gene rule | PMID
1-Deoxy-D-xylulose kinase | ATP + 1-Deoxy-D-xylulose => ADP + H+ + 1-deoxy-D-xylulose5-phosphate | cytosol | 2.7.1.- | bin81.fa_assembly.RAST.CDS.1591_mRNA and bin81.fa_assembly.RAST.CDS.1591 | -
2-octaprenyl-6-methoxyphenol hydroxylase (anaerobic) | 2-Octaprenyl-6-methoxyphenol + 3 H2O + 2 ATP + NAD => 2-Octaprenyl-6-methoxy-1,4-benzoquinol + NADH + 2 ADP + 2 Phosphate + 3 H+ | cytosol | - | - | -
protoporphyrinogen oxidase (anaerobic) | ProtoporphyrinogenIX + 3 Fumarate => Protoporphyrin + 3 Succinate | cytosol | 1.3.3.4 | - | -
S-adenosylmethione:2-demethylmenaquinone methyltransferase | S-Adenosyl-L-methionine + 2-Demethylmenaquinone 8 => S-Adenosyl-homocysteine + H+ + Menaquinone 8 | cytosol | - | - | -
2-Octaprenyl-3-methyl-6-methoxy-1,4-benzoquinol hydroxylase (anaerobic) | 2-Octaprenyl3-methyl-6-methoxy- 1,4-benzoquinol + 3 H2O + 2 ATP + NAD => NADH + 2 ADP + 2 Phosphate + 3 H+ + 2-Octaprenyl-3-methyl-5-hydroxy-6-methoxy-1,4-benzoquinol | cytosol | - | - | -
2-Octaprenylphenol hydroxylase (anaerobic) | 2-Octaprenylphenol + 3 H2O + 2 ATP + NAD => 2-Octaprenyl-6-hydroxyphenol + NADH + 2 ADP + 2 Phosphate + 3 H+ | cytosol | - | - | -

Genes: bin81.fa_assembly.RAST.CDS.1591_mRNA, bin81.fa_assembly.RAST.CDS.1591

Subsystem: Cofactor and Prosthetic Group Biosynthesis